# Phosphotransferase system (PTS) - Rhizobium etli bv. mimosae IE4771
KEGG pathway rei02060
Organism: Rhizobium etli bv. mimosae IE4771 (Prokaryotes > Bacteria > Alphaproteobacteria > Rhizobium)
Derived from the reference map by orthology, which does not show that the pathway is active here.
Class: Environmental Information Processing > Membrane transport

Interactions and regulation (reference wiring, genes placed by orthology):
* Key: -> activation, -| inhibition, => induced expression, =| repressed expression, --- binding, -+- dissociation, ..> indirect effect, -/- lost interaction, ... state change.
* IE4771_CH00032 [ptsH] -> IE4771_CH00033 [manXa] (phosphorylation)
* IE4771_CH00033 [manXa] is linked to D-Mannose 6-phosphate (relation type not given)
* D-Mannose is linked to IE4771_CH00033 [manXa] (relation type not given)
* Nitrogen is linked to ptsN-1 (relation type not given)

Genes:
* IE4771_CH00032: phosphocarrier protein HPr [K02784]
* IE4771_CH00033: protein-N(pi)-phosphohistidine-sugar phosphotransferase protein [K02793; EC 2.7.1.191]
* IE4771_CH04070: phosphoenolpyruvate--protein phosphotransferase protein [K08484; EC 2.7.3.9]
* ptsN-1 (IE4771_CH00445): PTS system nitrogen regulatory protein PtsN 1 [K02806; EC 2.7.1.-]
